A KEGG organism pathway
Organism: Methyloversatilis sp. RAC08 (Prokaryotes > Bacteria > Betaproteobacteria > Methyloversatilis)
Projected from a reference pathway through KEGG orthologs, so not all of it need apply to this organism.

Reaction sequence 1:
1) Pyruvate => (S)-2-Acetolactate. (S)-2-Acetolactate + CO2 <=> 2 Pyruvate (R00226, EC 2.2.1.6). Catalysed by acetolactate synthase I/II/III large subunit: ilvB (BSY238_2580); acetolactate synthase I/III small subunit: ilvN (BSY238_2581).
2) (S)-2-Acetolactate <=> 3-Hydroxy-3-methyl-2-oxobutanoic acid (R05071, EC 1.1.1.86). Catalysed by ketol-acid reductoisomerase: ilvC (BSY238_2582).
3) 3-Hydroxy-3-methyl-2-oxobutanoic acid => (R)-2,3-Dihydroxy-3-methylbutanoate. (R)-2,3-Dihydroxy-3-methylbutanoate + NADP+ <=> 3-Hydroxy-3-methyl-2-oxobutanoic acid + NADPH + H+ (R04440, EC 1.1.1.86). Catalysed by ketol-acid reductoisomerase: ilvC.
  Alternative to steps 2-3: (S)-2-Acetolactate => (R)-2,3-Dihydroxy-3-methylbutanoate. (R)-2,3-Dihydroxy-3-methylbutanoate + NADP+ <=> (S)-2-Acetolactate + NADPH + H+ (R04439, EC 1.1.1.86). Catalysed by ketol-acid reductoisomerase: ilvC.
4) (R)-2,3-Dihydroxy-3-methylbutanoate => 3-Methyl-2-oxobutanoic acid. (R)-2,3-Dihydroxy-3-methylbutanoate <=> 3-Methyl-2-oxobutanoic acid + H2O (R04441, EC 4.2.1.9). Catalysed by dihydroxy-acid dehydratase: ilvD (BSY238_2089).
5) 3-Methyl-2-oxobutanoic acid <=> L-Valine. L-Valine + 2-Oxoglutarate <=> 3-Methyl-2-oxobutanoic acid + L-Glutamate (R01214, EC 2.6.1.42). Catalysed by branched-chain amino acid aminotransferase: ilvE (BSY238_924).
6) New starting compound: 2-Oxobutanoate => (S)-2-Aceto-2-hydroxybutanoate. Pyruvate + 2-Oxobutanoate <=> (S)-2-Aceto-2-hydroxybutanoate + CO2 (R08648, EC 2.2.1.6). Catalysed by acetolactate synthase I/II/III large subunit: ilvB; acetolactate synthase I/III small subunit: ilvN.
7) (S)-2-Aceto-2-hydroxybutanoate <=> (R)-3-Hydroxy-3-methyl-2-oxopentanoate (R05069, EC 1.1.1.86). Catalysed by ketol-acid reductoisomerase: ilvC.
8) (R)-3-Hydroxy-3-methyl-2-oxopentanoate => (R)-2,3-Dihydroxy-3-methylpentanoate. (R)-2,3-Dihydroxy-3-methylpentanoate + NADP+ <=> (R)-3-Hydroxy-3-methyl-2-oxopentanoate + NADPH + H+ (R05068, EC 1.1.1.86). Catalysed by ketol-acid reductoisomerase: ilvC.
9) (R)-2,3-Dihydroxy-3-methylpentanoate => (S)-3-Methyl-2-oxopentanoic acid. (R)-2,3-Dihydroxy-3-methylpentanoate <=> (S)-3-Methyl-2-oxopentanoic acid + H2O (R05070, EC 4.2.1.9). Catalysed by dihydroxy-acid dehydratase: ilvD.
10) (S)-3-Methyl-2-oxopentanoic acid <=> L-Isoleucine. L-Isoleucine + 2-Oxoglutarate <=> (S)-3-Methyl-2-oxopentanoic acid + L-Glutamate (R02199, EC 2.6.1.42). Catalysed by branched-chain amino acid aminotransferase: ilvE.

Reaction sequence 2:
1) L-Aspartate => 4-Phospho-L-aspartate. ATP + L-Aspartate <=> ADP + 4-Phospho-L-aspartate (R00480, EC 2.7.2.4). Catalysed by aspartate kinase: BSY238_435.
2) 4-Phospho-L-aspartate => L-Aspartate 4-semialdehyde. L-Aspartate 4-semialdehyde + Orthophosphate + NADP+ <=> 4-Phospho-L-aspartate + NADPH + H+ (R02291, EC 1.2.1.11). Catalysed by aspartate-semialdehyde dehydrogenase: asd (BSY238_733).
3) L-Aspartate 4-semialdehyde => (2S,4S)-4-Hydroxy-2,3,4,5-tetrahydrodipicolinate. L-Aspartate 4-semialdehyde + Pyruvate <=> (2S,4S)-4-Hydroxy-2,3,4,5-tetrahydrodipicolinate + H2O (R10147, EC 4.3.3.7). Catalysed by 4-hydroxy-tetrahydrodipicolinate synthase: dapA (BSY238_489).
4) (2S,4S)-4-Hydroxy-2,3,4,5-tetrahydrodipicolinate => 2,3,4,5-Tetrahydrodipicolinate. 2,3,4,5-Tetrahydrodipicolinate + NAD+ + H2O <=> (2S,4S)-4-Hydroxy-2,3,4,5-tetrahydrodipicolinate + NADH + H+ (R04198, EC 1.17.1.8). Catalysed by 4-hydroxy-tetrahydrodipicolinate reductase: dapB (BSY238_3177). Alternatively: 2,3,4,5-Tetrahydrodipicolinate + NADP+ + H2O <=> (2S,4S)-4-Hydroxy-2,3,4,5-tetrahydrodipicolinate + NADPH + H+ (R04199, EC 1.17.1.8). Catalysed by 4-hydroxy-tetrahydrodipicolinate reductase: dapB.
5) 2,3,4,5-Tetrahydrodipicolinate => N-Succinyl-2-L-amino-6-oxoheptanedioate. Succinyl-CoA + 2,3,4,5-Tetrahydrodipicolinate + H2O <=> CoA + N-Succinyl-2-L-amino-6-oxoheptanedioate (R04365, EC 2.3.1.117). Catalysed by 2,3,4,5-tetrahydropyridine-2,6-dicarboxylate N-succinyltransferase: dapD (BSY238_200).
6) N-Succinyl-2-L-amino-6-oxoheptanedioate => N-Succinyl-LL-2,6-diaminoheptanedioate. N-Succinyl-LL-2,6-diaminoheptanedioate + 2-Oxoglutarate <=> N-Succinyl-2-L-amino-6-oxoheptanedioate + L-Glutamate (R04475, EC 2.6.1.17). Catalysed by acetylornithine/N-succinyldiaminopimelate aminotransferase: argD (BSY238_2961); N-succinyldiaminopimelate aminotransferase: dapC (BSY238_199).
7) N-Succinyl-LL-2,6-diaminoheptanedioate => LL-2,6-Diaminoheptanedioate. N-Succinyl-LL-2,6-diaminoheptanedioate + H2O <=> Succinate + LL-2,6-Diaminoheptanedioate (R02734, EC 3.5.1.18). Catalysed by succinyl-diaminopimelate desuccinylase: dapE (BSY238_202).
8) LL-2,6-Diaminoheptanedioate <=> meso-2,6-Diaminoheptanedioate (R02735, EC 5.1.1.7). Catalysed by diaminopimelate epimerase: dapF (BSY238_1496).
9) meso-2,6-Diaminoheptanedioate => L-Lysine. meso-2,6-Diaminoheptanedioate <=> L-Lysine + CO2 (R00451, EC 4.1.1.20). Catalysed by diaminopimelate decarboxylase: BSY238_1051, lysA (BSY238_1370), BSY238_1753.

Reaction sequence 3 (genes listed for only part of it):
1) L-Aspartate => 4-Phospho-L-aspartate. Reaction R00480 (BSY238_435), as in step 1 of reaction sequence 2.
2) 4-Phospho-L-aspartate => L-Aspartate 4-semialdehyde. Reaction R02291 (asd), as in step 2 of reaction sequence 2.
3) L-Aspartate 4-semialdehyde => L-Homoserine. L-Homoserine + NAD+ <=> L-Aspartate 4-semialdehyde + NADH + H+ (R01773, EC 1.1.1.3). Catalysed by homoserine dehydrogenase: BSY238_15. Alternatively: L-Homoserine + NADP+ <=> L-Aspartate 4-semialdehyde + NADPH + H+ (R01775, EC 1.1.1.3). Catalysed by homoserine dehydrogenase: BSY238_15.
4) L-Homoserine => O-Succinyl-L-homoserine. Succinyl-CoA + L-Homoserine <=> CoA + O-Succinyl-L-homoserine (R01777, EC 2.3.1.46). Catalysed by homoserine O-acetyltransferase/O-succinyltransferase: BSY238_1159, metX (BSY238_1771).
5) O-Succinyl-L-homoserine => L-Cystathionine. O-Succinyl-L-homoserine + L-Cysteine <=> L-Cystathionine + Succinate (R03260, EC 2.5.1.48). Catalysed by cystathionine gamma-synthase: BSY238_316.
6) From the product of step 3: L-Homoserine => O-Phospho-L-homoserine. ATP + L-Homoserine <=> ADP + O-Phospho-L-homoserine (R01771, EC 2.7.1.39). Catalysed by homoserine kinase type II: thrB (BSY238_2160).
7) O-Phospho-L-homoserine => L-Cystathionine. Reaction R13363. No gene is listed for this step.
8) L-Cystathionine => L-Homocysteine. L-Cystathionine + H2O <=> L-Homocysteine + Ammonia + Pyruvate (R01286, EC 4.4.1.13). Catalysed by cysteine-S-conjugate beta-lyase: BSY238_3370.
9) L-Homocysteine => L-Methionine. 5-Methyltetrahydrofolate + L-Homocysteine <=> Tetrahydrofolate + L-Methionine (R00946, EC 2.1.1.13). Catalysed by 5-methyltetrahydrofolate--homocysteine methyltransferase: metH (BSY238_2021).

Reaction sequence 4:
1) 5-Phospho-alpha-D-ribose 1-diphosphate => 1-(5-Phospho-D-ribosyl)-ATP. 1-(5-Phospho-D-ribosyl)-ATP + Diphosphate <=> ATP + 5-Phospho-alpha-D-ribose 1-diphosphate (R01071, EC 2.4.2.17). Catalysed by ATP phosphoribosyltransferase: hisG (BSY238_2531); ATP phosphoribosyltransferase regulatory subunit: BSY238_32.
2) 1-(5-Phospho-D-ribosyl)-ATP => Phosphoribosyl-AMP. 1-(5-Phospho-D-ribosyl)-ATP + H2O <=> Phosphoribosyl-AMP + Diphosphate (R04035, EC 3.6.1.31). Catalysed by phosphoribosyl-ATP pyrophosphohydrolase: hisE (BSY238_2542).
3) Phosphoribosyl-AMP => 5-(5-Phospho-D-ribosylaminoformimino)-1-(5-phosphoribosyl)-imidazole-4-carboxamide. Phosphoribosyl-AMP + H2O <=> 5-(5-Phospho-D-ribosylaminoformimino)-1-(5-phosphoribosyl)-imidazole-4-carboxamide (R04037, EC 3.5.4.19). Catalysed by phosphoribosyl-AMP cyclohydrolase: BSY238_2541.
4) 5-(5-Phospho-D-ribosylaminoformimino)-1-(5-phosphoribosyl)-imidazole-4-carboxamide <=> N-(5'-Phospho-D-1'-ribulosylformimino)-5-amino-1-(5''-phospho-D-ribosyl)-4-imidazolecarboxamide (R04640, EC 5.3.1.16). Catalysed by phosphoribosylformimino-5-aminoimidazole carboxamide ribotide isomerase: hisA (BSY238_2539), BSY238_3387.
5) N-(5'-Phospho-D-1'-ribulosylformimino)-5-amino-1-(5''-phospho-D-ribosyl)-4-imidazolecarboxamide => D-erythro-1-(Imidazol-4-yl)glycerol 3-phosphate. N-(5'-Phospho-D-1'-ribulosylformimino)-5-amino-1-(5''-phospho-D-ribosyl)-4-imidazolecarboxamide + L-Glutamine <=> D-erythro-1-(Imidazol-4-yl)glycerol 3-phosphate + 1-(5'-Phosphoribosyl)-5-amino-4-imidazolecarboxamide + L-Glutamate (R04558, EC 4.3.2.10). Catalysed by imidazole glycerol-phosphate synthase subunit HisF: BSY238_1993, hisF (BSY238_2540); imidazole glycerol-phosphate synthase subunit HisH: hisH (BSY238_1994), hisH (BSY238_2538).
6) D-erythro-1-(Imidazol-4-yl)glycerol 3-phosphate => 3-(Imidazol-4-yl)-2-oxopropyl phosphate. D-erythro-1-(Imidazol-4-yl)glycerol 3-phosphate <=> 3-(Imidazol-4-yl)-2-oxopropyl phosphate + H2O (R03457, EC 4.2.1.19). Catalysed by imidazoleglycerol-phosphate dehydratase: BSY238_2537.
7) 3-(Imidazol-4-yl)-2-oxopropyl phosphate => L-Histidinol phosphate. L-Histidinol phosphate + 2-Oxoglutarate <=> 3-(Imidazol-4-yl)-2-oxopropyl phosphate + L-Glutamate (R03243, EC 2.6.1.9). Catalysed by histidinol-phosphate aminotransferase: hisC (BSY238_2536), hisC (BSY238_3086).
8) L-Histidinol phosphate => L-Histidinol. L-Histidinol phosphate + H2O <=> L-Histidinol + Orthophosphate (R03013, EC 3.1.3.15). Catalysed by histidinol-phosphatase: BSY238_528.
9) L-Histidinol => L-Histidinal. L-Histidinol + NAD+ <=> L-Histidinal + NADH + H+ (R03012, EC 1.1.1.23). Catalysed by histidinol dehydrogenase: hisD (BSY238_2532).
10) L-Histidinal => L-Histidine. L-Histidinal + H2O + NAD+ <=> L-Histidine + NADH + H+ (R01163, EC 1.1.1.23). Catalysed by histidinol dehydrogenase: hisD.

Reaction sequence 5:
1) Phosphoenolpyruvate + D-Erythrose 4-phosphate => 2-Dehydro-3-deoxy-D-arabino-heptonate 7-phosphate. Phosphoenolpyruvate + D-Erythrose 4-phosphate + H2O <=> 2-Dehydro-3-deoxy-D-arabino-heptonate 7-phosphate + Orthophosphate (R01826, EC 2.5.1.54). Catalysed by 3-deoxy-7-phosphoheptulonate synthase: BSY238_2861, BSY238_675.
2) 2-Dehydro-3-deoxy-D-arabino-heptonate 7-phosphate => 3-Dehydroquinate. 2-Dehydro-3-deoxy-D-arabino-heptonate 7-phosphate <=> 3-Dehydroquinate + Orthophosphate (R03083, EC 4.2.3.4). Catalysed by 3-dehydroquinate synthase: aroB (BSY238_1360).
3) 3-Dehydroquinate => 3-Dehydroshikimate. 3-Dehydroquinate <=> 3-Dehydroshikimate + H2O (R03084, EC 4.2.1.10). Catalysed by 3-dehydroquinate dehydratase II: aroQ (BSY238_2237).
4) 3-Dehydroshikimate => Shikimate. Shikimate + NADP+ <=> 3-Dehydroshikimate + NADPH + H+ (R02413, EC 1.1.1.25). Catalysed by shikimate dehydrogenase: aroE (BSY238_1507).
5) Shikimate => Shikimate 3-phosphate. ATP + Shikimate <=> ADP + Shikimate 3-phosphate (R02412, EC 2.7.1.71). Catalysed by shikimate kinase: BSY238_1361.
6) Shikimate 3-phosphate => 5-O-(1-Carboxyvinyl)-3-phosphoshikimate. Phosphoenolpyruvate + Shikimate 3-phosphate <=> Orthophosphate + 5-O-(1-Carboxyvinyl)-3-phosphoshikimate (R03460, EC 2.5.1.19). Catalysed by 3-phosphoshikimate 1-carboxyvinyltransferase: aroA (BSY238_3088).
7) 5-O-(1-Carboxyvinyl)-3-phosphoshikimate => Chorismate. 5-O-(1-Carboxyvinyl)-3-phosphoshikimate <=> Chorismate + Orthophosphate (R01714, EC 4.2.3.5). Catalysed by chorismate synthase: aroC (BSY238_2956).

Reaction sequence 6:
1) Chorismate => Anthranilate. Chorismate + Ammonia <=> Anthranilate + Pyruvate + H2O (R00985, EC 4.1.3.27). Catalysed by anthranilate synthase component I: trpE (BSY238_2667); anthranilate synthase component II: BSY238_2668. Alternatively: Chorismate + L-Glutamine <=> Anthranilate + Pyruvate + L-Glutamate (R00986, EC 4.1.3.27). Catalysed by anthranilate synthase component I: trpE; anthranilate synthase component II: BSY238_2668.
2) Anthranilate => N-(5-Phospho-D-ribosyl)anthranilate. N-(5-Phospho-D-ribosyl)anthranilate + Diphosphate <=> Anthranilate + 5-Phospho-alpha-D-ribose 1-diphosphate (R01073, EC 2.4.2.18). Catalysed by anthranilate phosphoribosyltransferase: trpD (BSY238_2669).
3) N-(5-Phospho-D-ribosyl)anthranilate <=> 1-(2-Carboxyphenylamino)-1-deoxy-D-ribulose 5-phosphate (R03509, EC 5.3.1.24). Catalysed by phosphoribosylanthranilate isomerase: BSY238_729.
4) 1-(2-Carboxyphenylamino)-1-deoxy-D-ribulose 5-phosphate => Indoleglycerol phosphate. 1-(2-Carboxyphenylamino)-1-deoxy-D-ribulose 5-phosphate <=> Indoleglycerol phosphate + CO2 + H2O (R03508, EC 4.1.1.48). Catalysed by indole-3-glycerol phosphate synthase: BSY238_2670.
5) Indoleglycerol phosphate => L-Tryptophan. L-Serine + Indoleglycerol phosphate <=> L-Tryptophan + D-Glyceraldehyde 3-phosphate + H2O (R02722, EC 4.2.1.20). Catalysed by tryptophan synthase alpha chain: trpA (BSY238_727); tryptophan synthase beta chain: trpB (BSY238_728).

Reaction sequence 7:
1) Glycerone phosphate <=> D-Glyceraldehyde 3-phosphate. D-Glyceraldehyde 3-phosphate <=> Glycerone phosphate (R01015, EC 5.3.1.1). Catalysed by triosephosphate isomerase (TIM): tpiA (BSY238_3192).
2) D-Glyceraldehyde 3-phosphate <=> 3-Phospho-D-glyceroyl phosphate. D-Glyceraldehyde 3-phosphate + Orthophosphate + NAD+ <=> 3-Phospho-D-glyceroyl phosphate + NADH + H+ (R01061, EC 1.2.1.12). Catalysed by glyceraldehyde 3-phosphate dehydrogenase (phosphorylating): gap (BSY238_1262), BSY238_1878.
3) 3-Phospho-D-glyceroyl phosphate <=> 3-Phospho-D-glycerate. ATP + 3-Phospho-D-glycerate <=> ADP + 3-Phospho-D-glyceroyl phosphate (R01512, EC 2.7.2.3). Catalysed by phosphoglycerate kinase: BSY238_1263.
4) 3-Phospho-D-glycerate <=> 2-Phospho-D-glycerate. 2-Phospho-D-glycerate <=> 3-Phospho-D-glycerate (R01518, EC 5.4.2.11). Catalysed by 2,3-bisphosphoglycerate-dependent phosphoglycerate mutase: gpmA (BSY238_1481); 2,3-bisphosphoglycerate-dependent phosphoglycerate mutase: BSY238_2326.
5) 2-Phospho-D-glycerate <=> Phosphoenolpyruvate. 2-Phospho-D-glycerate <=> Phosphoenolpyruvate + H2O (R00658, EC 4.2.1.11). Catalysed by enolase 1/2/3: eno (BSY238_268).
6) Phosphoenolpyruvate => Pyruvate. ATP + Pyruvate <=> ADP + Phosphoenolpyruvate (R00200, EC 2.7.1.40). Catalysed by pyruvate kinase: pyk (BSY238_1264).

Reaction sequence 8:
1) L-Glutamate => N-Acetyl-L-glutamate. Acetyl-CoA + L-Glutamate <=> CoA + N-Acetyl-L-glutamate (R00259, EC 2.3.1.1). Catalysed by glutamate N-acetyltransferase / amino-acid N-acetyltransferase: argJ (BSY238_2653); amino-acid N-acetyltransferase: argA (BSY238_1253).
2) N-Acetyl-L-glutamate => N-Acetyl-L-glutamate 5-phosphate. ATP + N-Acetyl-L-glutamate <=> ADP + N-Acetyl-L-glutamate 5-phosphate (R02649, EC 2.7.2.8). Catalysed by acetylglutamate kinase: argB (BSY238_1458).
3) N-Acetyl-L-glutamate 5-phosphate => N-Acetyl-L-glutamate 5-semialdehyde. N-Acetyl-L-glutamate 5-semialdehyde + Orthophosphate + NADP+ <=> N-Acetyl-L-glutamate 5-phosphate + NADPH + H+ (R03443, EC 1.2.1.38). Catalysed by N-acetyl-gamma-glutamyl-phosphate reductase: argC (BSY238_1435).
4) N-Acetyl-L-glutamate 5-semialdehyde => N-Acetylornithine. N-Acetylornithine + 2-Oxoglutarate <=> N-Acetyl-L-glutamate 5-semialdehyde + L-Glutamate (R02283, EC 2.6.1.11). Catalysed by acetylornithine/N-succinyldiaminopimelate aminotransferase: argD.
5) N-Acetylornithine => L-Ornithine. N-Acetylornithine + L-Glutamate <=> L-Ornithine + N-Acetyl-L-glutamate (R02282, EC 2.3.1.35). Catalysed by glutamate N-acetyltransferase / amino-acid N-acetyltransferase: argJ.

Reaction sequence 9:
1) D-Fructose 6-phosphate + D-Glyceraldehyde 3-phosphate <=> D-Erythrose 4-phosphate + D-Xylulose 5-phosphate (R01067, EC 2.2.1.1). Catalysed by transketolase: tkt (BSY238_1261).
2) D-Erythrose 4-phosphate + D-Fructose 6-phosphate <=> Sedoheptulose 7-phosphate + D-Glyceraldehyde 3-phosphate. Sedoheptulose 7-phosphate + D-Glyceraldehyde 3-phosphate <=> D-Erythrose 4-phosphate + D-Fructose 6-phosphate (R08575, EC 2.2.1.2). Catalysed by transaldolase: BSY238_386.
3) Sedoheptulose 7-phosphate + D-Glyceraldehyde 3-phosphate <=> D-Ribose 5-phosphate + D-Xylulose 5-phosphate (R01641, EC 2.2.1.1). Catalysed by transketolase: tkt.
4) D-Xylulose 5-phosphate <=> D-Ribulose 5-phosphate. D-Ribulose 5-phosphate <=> D-Xylulose 5-phosphate (R01529, EC 5.1.3.1). Catalysed by ribulose-phosphate 3-epimerase: rpe (BSY238_2665).
5) D-Ribulose 5-phosphate <=> D-Ribose 5-phosphate. D-Ribose 5-phosphate <=> D-Ribulose 5-phosphate (R01056, EC 5.3.1.6). Catalysed by ribose 5-phosphate isomerase A: rpiA (BSY238_2491).

Reaction sequence 10:
1) Oxaloacetate + Acetyl-CoA => Citrate. Citrate + CoA <=> Acetyl-CoA + H2O + Oxaloacetate (R00351, EC 2.3.3.1). Catalysed by citrate synthase: gltA (BSY238_304).
2) Citrate => Isocitrate. Citrate <=> cis-Aconitate + H2O (R01325, EC 4.2.1.3). Catalysed by aconitate hydratase 2 / 2-methylisocitrate dehydratase: acnB (BSY238_679). Then: Isocitrate <=> cis-Aconitate + H2O (R01900, EC 4.2.1.3). Catalysed by aconitate hydratase 2 / 2-methylisocitrate dehydratase: acnB. Alternatively: Citrate <=> Isocitrate (R01324, EC 4.2.1.3). Catalysed by aconitate hydratase 2 / 2-methylisocitrate dehydratase: acnB.
3) Isocitrate => 2-Oxoglutarate. Isocitrate + NADP+ <=> Oxalosuccinate + NADPH + H+ (R01899, EC 1.1.1.42). Catalysed by isocitrate dehydrogenase: icd (BSY238_511). Then: Oxalosuccinate <=> 2-Oxoglutarate + CO2 (R00268, EC 1.1.1.42). Catalysed by isocitrate dehydrogenase: icd. Alternatively: Isocitrate + NADP+ <=> 2-Oxoglutarate + CO2 + NADPH + H+ (R00267, EC 1.1.1.42). Catalysed by isocitrate dehydrogenase: icd. Alternatively: Isocitrate + NAD+ <=> 2-Oxoglutarate + CO2 + NADH + H+ (R00709, EC 1.1.1.41). Catalysed by isocitrate dehydrogenase (NAD+): BSY238_2941.

Reaction sequence 11:
1) Chorismate <=> Prephenate (R01715, EC 5.4.99.5). Catalysed by chorismate mutase / prephenate dehydratase: pheA (BSY238_3085).
2) Prephenate => Phenylpyruvate. Prephenate <=> Phenylpyruvate + H2O + CO2 (R01373, EC 4.2.1.51). Catalysed by chorismate mutase / prephenate dehydratase: pheA.
3) Phenylpyruvate => L-Phenylalanine. L-Phenylalanine + 2-Oxoglutarate <=> Phenylpyruvate + L-Glutamate (R00694, EC 2.6.1.57, 2.6.1.9). Catalysed by histidinol-phosphate aminotransferase: hisC; aromatic-amino-acid transaminase: BSY238_140.

Reaction sequence 12:
1) Chorismate => Prephenate. Reaction R01715 (pheA), as in step 1 of reaction sequence 11.
2) Prephenate => 3-(4-Hydroxyphenyl)pyruvate. Prephenate + NAD+ <=> 3-(4-Hydroxyphenyl)pyruvate + CO2 + NADH + H+ (R01728, EC 1.3.1.12). Catalysed by prephenate dehydrogenase: BSY238_3087.
3) 3-(4-Hydroxyphenyl)pyruvate => L-Tyrosine. L-Tyrosine + 2-Oxoglutarate <=> 3-(4-Hydroxyphenyl)pyruvate + L-Glutamate (R00734, EC 2.6.1.57, 2.6.1.9). Catalysed by histidinol-phosphate aminotransferase: hisC; aromatic-amino-acid transaminase: BSY238_140.

Reaction sequence 13:
1) L-Glutamate => L-Glutamyl 5-phosphate. ATP + L-Glutamate <=> ADP + L-Glutamyl 5-phosphate (R00239, EC 2.7.2.11). Catalysed by glutamate 5-kinase: proB (BSY238_885).
2) L-Glutamyl 5-phosphate => L-Glutamate 5-semialdehyde. L-Glutamate 5-semialdehyde + Orthophosphate + NADP+ <=> L-Glutamyl 5-phosphate + NADPH + H+ (R03313, EC 1.2.1.41). Catalysed by glutamate-5-semialdehyde dehydrogenase: proA (BSY238_2292).
3) L-Glutamate 5-semialdehyde => (S)-1-Pyrroline-5-carboxylate. L-Glutamate 5-semialdehyde <=> (S)-1-Pyrroline-5-carboxylate + H2O (R03314). Non-enzymatic.
4) (S)-1-Pyrroline-5-carboxylate => L-Proline. L-Proline + NADP+ <=> (S)-1-Pyrroline-5-carboxylate + NADPH + H+ (R01251, EC 1.5.1.2). Catalysed by pyrroline-5-carboxylate reductase: proC (BSY238_2213).

Reaction sequence 14:
1) Carbamoyl phosphate + L-Ornithine => L-Citrulline. Carbamoyl phosphate + L-Ornithine <=> Orthophosphate + L-Citrulline (R01398, EC 2.1.3.3). Catalysed by ornithine carbamoyltransferase: argF (BSY238_2962).
2) L-Citrulline + L-Aspartate => N-(L-Arginino)succinate. ATP + L-Citrulline + L-Aspartate <=> AMP + Diphosphate + N-(L-Arginino)succinate (R01954, EC 6.3.4.5). Catalysed by argininosuccinate synthase: argG (BSY238_2963).
3) N-(L-Arginino)succinate => L-Arginine + Fumarate. N-(L-Arginino)succinate <=> Fumarate + L-Arginine (R01086, EC 4.3.2.1). Catalysed by argininosuccinate lyase: argH (BSY238_2759).

Reaction sequence 15 (genes listed for only part of it):
1) Pyruvate => (R)-2-Methylmalate. Reaction R07399. No gene is listed for this step.
2) (R)-2-Methylmalate => 2-Methylmaleate. (R)-2-Methylmalate <=> 2-Methylmaleate + H2O (R03896, EC 4.2.1.35). Catalysed by 3-isopropylmalate/(R)-2-methylmalate dehydratase large subunit: leuC (BSY238_737); 3-isopropylmalate/(R)-2-methylmalate dehydratase small subunit: leuD (BSY238_735).
3) 2-Methylmaleate => D-erythro-3-Methylmalate. 2-Methylmaleate + H2O <=> D-erythro-3-Methylmalate (R03898, EC 4.2.1.35). Catalysed by 3-isopropylmalate/(R)-2-methylmalate dehydratase large subunit: leuC; 3-isopropylmalate/(R)-2-methylmalate dehydratase small subunit: leuD.
4) D-erythro-3-Methylmalate => 2-Oxobutanoate. 2-Oxobutanoate + CO2 + NADH + H+ <=> D-erythro-3-Methylmalate + NAD+ (R00994, EC 1.1.1.85). Catalysed by 3-isopropylmalate dehydrogenase: leuB (BSY238_734).

Reaction sequence 16 (genes listed for only part of it):
1) 3-Phospho-D-glycerate <=> 3-Phosphonooxypyruvate. Reaction R01513. No gene is listed for this step.
2) 3-Phosphonooxypyruvate <=> O-Phospho-L-serine. O-Phospho-L-serine + 2-Oxoglutarate <=> 3-Phosphonooxypyruvate + L-Glutamate (R04173, EC 2.6.1.52). Catalysed by phosphoserine aminotransferase: serC (BSY238_3084), BSY238_3309.
3) O-Phospho-L-serine => L-Serine. O-Phospho-L-serine + H2O <=> L-Serine + Orthophosphate (R00582, EC 3.1.3.3). Catalysed by phosphoserine phosphatase: BSY238_3310.

Reaction sequence 17 (genes listed for only part of it):
1) D-Ribulose 5-phosphate + Formaldehyde <=> D-arabino-Hex-3-ulose 6-phosphate. Reaction R05338. No gene is listed for this step.
2) D-arabino-Hex-3-ulose 6-phosphate <=> D-Fructose 6-phosphate. Reaction R05339. No gene is listed for this step.
3) D-Fructose 6-phosphate <=> D-Fructose 1,6-bisphosphate. ATP + D-Fructose 6-phosphate <=> ADP + D-Fructose 1,6-bisphosphate (R00756, EC 2.7.1.11). Catalysed by ATP-dependent phosphofructokinase / diphosphate-dependent phosphofructokinase: BSY238_3348.
4) D-Fructose 1,6-bisphosphate <=> D-Glyceraldehyde 3-phosphate. D-Fructose 1,6-bisphosphate <=> Glycerone phosphate + D-Glyceraldehyde 3-phosphate (R01068, EC 4.1.2.13). Catalysed by fructose-bisphosphate aldolase, class II: fba (BSY238_1265).

Further reactions:
  L-Threonine => 2-Oxobutanoate. L-Threonine <=> 2-Oxobutanoate + Ammonia (R00996, EC 4.3.1.19). Catalysed by threonine dehydratase: ilvA (BSY238_1634).
  L-Methionine => S-Adenosyl-L-methionine. Orthophosphate + Diphosphate + S-Adenosyl-L-methionine <=> ATP + L-Methionine + H2O (R00177, EC 2.5.1.6). Catalysed by S-adenosylmethionine synthetase: metK (BSY238_1499).
  O-Phospho-L-homoserine => L-Threonine. O-Phospho-L-homoserine + H2O <=> L-Threonine + Orthophosphate (R01466, EC 4.2.3.1). Catalysed by threonine synthase: thrC (BSY238_13).
  Prephenate => L-Arogenate. Oxaloacetate + L-Arogenate <=> L-Aspartate + Prephenate (R01731, EC 2.6.1.57). Catalysed by aromatic-amino-acid transaminase: BSY238_140.
  L-Arogenate => L-Phenylalanine. L-Arogenate <=> L-Phenylalanine + H2O + CO2 (R00691, EC 4.2.1.51). Catalysed by chorismate mutase / prephenate dehydratase: pheA.
  L-Serine => O-Acetyl-L-serine. L-Serine + Acetyl-CoA <=> O-Acetyl-L-serine + CoA (R00586, EC 2.3.1.30). Catalysed by serine O-acetyltransferase: cysE (BSY238_1243), cysE (BSY238_280).
  D-Ribose 5-phosphate => 5-Phospho-alpha-D-ribose 1-diphosphate. ATP + D-Ribose 5-phosphate <=> AMP + 5-Phospho-alpha-D-ribose 1-diphosphate (R01049, EC 2.7.6.1). Catalysed by ribose-phosphate pyrophosphokinase: prs (BSY238_2721).
  3-Methyl-2-oxobutanoic acid => alpha-Isopropylmalate. alpha-Isopropylmalate + CoA <=> Acetyl-CoA + 3-Methyl-2-oxobutanoic acid + H2O (R01213, EC 2.3.3.13). Catalysed by 2-isopropylmalate synthase: leuA (BSY238_2584).
  alpha-Isopropylmalate => (2R,3S)-3-Isopropylmalate. (2R,3S)-3-Isopropylmalate <=> alpha-Isopropylmalate (R10170, EC 4.2.1.33). Catalysed by 3-isopropylmalate/(R)-2-methylmalate dehydratase large subunit: leuC; 3-isopropylmalate/(R)-2-methylmalate dehydratase small subunit: leuD.
  (2R,3S)-3-Isopropylmalate => 4-Methyl-2-oxopentanoate. (2R,3S)-3-Isopropylmalate + NAD+ <=> 4-Methyl-2-oxopentanoate + CO2 + NADH + H+ (R10052, EC 1.1.1.85). Catalysed by 3-isopropylmalate dehydrogenase: leuB.
  L-Aspartate => L-Asparagine. ATP + L-Aspartate + L-Glutamine + H2O <=> AMP + Diphosphate + L-Asparagine + L-Glutamate (R00578, EC 6.3.5.4). Catalysed by asparagine synthase (glutamine-hydrolysing): BSY238_1069, BSY238_1071, asnB (BSY238_1088), asnB (BSY238_1989).
  L-Glutamate => L-Glutamine. ATP + L-Glutamate + Ammonia <=> ADP + Orthophosphate + L-Glutamine (R00253, EC 6.3.1.2). Catalysed by glutamine synthetase: glnA (BSY238_1001), glnT (BSY238_1560).
  L-Glutamine => L-Glutamate. 2 L-Glutamate + NADP+ <=> L-Glutamine + 2-Oxoglutarate + NADPH + H+ (R00114, EC 1.4.1.13). Catalysed by glutamate synthase (NADPH) large chain: BSY238_1358; glutamate synthase (NADPH) small chain: gltD (BSY238_1357).
  Glycine <=> L-Serine. 5,10-Methylenetetrahydrofolate + Glycine + H2O <=> Tetrahydrofolate + L-Serine (R00945, EC 2.1.2.1). Catalysed by glycine hydroxymethyltransferase: BSY238_257.
  L-Serine => Pyruvate. L-Serine <=> Pyruvate + Ammonia (R00220, EC 4.3.1.19). Catalysed by threonine dehydratase: ilvA.
  2-Oxoglutarate <=> L-Glutamate. L-Alanine + 2-Oxoglutarate <=> Pyruvate + L-Glutamate (R00258, EC 2.6.1.2). Catalysed by alanine-synthesizing transaminase: BSY238_17.
  (S)-1-Pyrroline-5-carboxylate => L-Proline. L-Proline + NAD+ <=> (S)-1-Pyrroline-5-carboxylate + NADH + H+ (R01248, EC 1.5.1.2). Catalysed by pyrroline-5-carboxylate reductase: proC.
  O-Acetyl-L-serine => S-Sulfo-L-cysteine. O-Acetyl-L-serine + Thiosulfate <=> S-Sulfo-L-cysteine + Acetate (R03132, EC 2.5.1.144). Catalysed by S-sulfo-L-cysteine synthase (O-acetyl-L-serine-dependent): cysM (BSY238_3096).
  L-Histidinol => L-Histidine. L-Histidinol + 2 NAD+ + H2O <=> L-Histidine + 2 NADH + 2 H+ (R01158, EC 1.1.1.23). Catalysed by histidinol dehydrogenase: hisD.
  L-Leucine <=> 4-Methyl-2-oxopentanoate. L-Leucine + 2-Oxoglutarate <=> 4-Methyl-2-oxopentanoate + L-Glutamate (R01090, EC 2.6.1.42). Catalysed by branched-chain amino acid aminotransferase: ilvE.

This pathway is Biosynthesis of amino acids - Methyloversatilis sp. RAC08.
KEGG pathway metr01230
Class: Pathway map

Modules complete in this genome:
  Valine/isoleucine biosynthesis, pyruvate => valine / 2-oxobutanoate => isoleucine (M00019)
  Shikimate pathway, phosphoenolpyruvate + erythrose-4P => chorismate (M00022)
  Tryptophan biosynthesis, chorismate => tryptophan (M00023)
  Phenylalanine biosynthesis, chorismate => phenylpyruvate => phenylalanine (M00024)
  Tyrosine biosynthesis, chorismate => HPP => tyrosine (M00025)
  Histidine biosynthesis, PRPP => histidine (M00026)
  Ornithine biosynthesis, glutamate => ornithine (M00028)
  Citrate cycle, first carbon oxidation, oxaloacetate => 2-oxoglutarate (M00010)
  Glycolysis, core module involving three-carbon compounds (M00002)
  PRPP biosynthesis, ribose-5P => PRPP (M00005)
  Pentose phosphate pathway, non-oxidative phase, fructose-6P => ribose-5P (M00007)
  Proline biosynthesis, glutamate => proline (M00015)
  Lysine biosynthesis, succinyl-DAP pathway, aspartate => lysine (M00016)
  Methionine biosynthesis, aspartate => homoserine => methionine (M00017)
  Threonine biosynthesis, aspartate => homoserine => threonine (M00018)
  Isoleucine biosynthesis, threonine => 2-oxobutanoate => isoleucine (M00570)
  Leucine biosynthesis, 2-oxoisovalerate => 2-oxoisocaproate (M00432)
  Arginine biosynthesis, ornithine => arginine (M00844)
